154288.0 (lanl/friendlyNets), a genome-scale metabolic model of Turicibacter sanguinis: subsystems with one or two reactions
The model file names no subsystems; reactions are grouped by the subsystem or pathway that their identifiers have in BiGG, VMH, KEGG or MetaCyc, so a group may be only a fragment of its pathway.

1. S-ribosylhomocysteine lyase, EC 4.4.1.21
   S-Ribosylhomocysteine -> Homocysteine + 4-5-dihydroxy-2-3-pentanedione  (cytosol)
   Genes: QJS18261.1
Subsystem: S-adenosyl-L-methionine cycle I

1. diphosphate phosphohydrolase, EC 3.6.1.1
   H2O + PPi -> 2 Phosphate + H+  (cytosol)
   Genes: QJS20254.1
Subsystem: (aminomethyl)phosphonate degradation

1. ATP:acetate phosphotransferase, EC 2.7.2.1, 2.7.2.15
   ATP + Acetate <-> Acetylphosphate + ADP  (cytosol)
   Genes: QJS17967.1
2. acetyl-CoA:phosphate acetyltransferase, EC 2.3.1.8
   Phosphate + Acetyl-CoA <-> CoA + Acetylphosphate  (cytosol)
   Genes: QJS18524.1
Subsystem: Taurine and hypotaurine metabolism

1. 2-deoxy-D-gluconate 3-dehydrogenase, EC 1.1.1.125
   2-Deoxy-D-gluconate + NAD <-> 3-Dehydro-2-deoxy-D-gluconate + NADH + H+  (cytosol)
   Genes: QJS20081.1
Subsystem: 2-deoxy-D-glucose 6-phosphate degradation

1. L-Histidinol-phosphate phosphohydrolase, EC 3.1.3.15
   L-histidinol-phosphate + H2O -> L-Histidinol + Phosphate  (cytosol)
   Genes: QJS18936.1 or QJS20158.1
2. Imidazole acetaldehyde:NAD+ oxidoreductase, EC 1.2.1.3
   Imidazole acetaldehyde + H2O + NAD -> 4-Imidazoleacetate + NADH + 2 H+  (cytosol)
   Genes: QJS20311.1
Subsystem: Histidine metabolism

1. dTDPglucose 4,6-hydro-lyase, EC 4.2.1.46
   dTDPglucose -> dTDP-4-oxo-6-deoxy-D-glucose + H2O  (cytosol)
   Genes: QJS20079.1
2. ATP:D-glucose 6-phosphotransferase, EC 2.7.1.1, 2.7.1.2
   ATP + D-Glucose -> ADP + H+ + D-glucose-6-phosphate  (cytosol)
   Genes: QJS19668.1
Subsystem: Streptomycin biosynthesis

1. acetaldehyde:NAD+ oxidoreductase (CoA-acetylating), EC 1.2.1.10
   Acetaldehyde + NAD + CoA <-> NADH + Acetyl-CoA + H+  (cytosol)
   Genes: QJS18429.1 or QJS19512.1 or QJS18429.1 or QJS19512.1
2. L-Phenylalanine:2-oxoglutarate aminotransferase, EC 2.6.1.1, 2.6.1.5, 2.6.1.57
   2-Oxoglutarate + L-Phenylalanine <-> L-Glutamate + Phenylpyruvate  (cytosol)
   Genes: QJS18957.1 or QJS19964.1 or QJS19033.1
Subsystem: Phenylalanine metabolism

1. L-Aspartate-4-semialdehyde hydro-lyase (adding pyruvate and cyclizing), EC 4.2.1.52
   L-Aspartate4-semialdehyde + Pyruvate -> Dihydrodipicolinate + 2 H2O + H+  (cytosol)
   Genes: QJS20148.1 or QJS19172.1
Subsystem: L-lysine biosynthesis I

1. ATP:riboflavin 5'-phosphotransferase, EC 2.7.1.26
   Riboflavin + ATP -> FMN + ADP + H+  (cytosol)
   Genes: QJS20155.1
2. ATP:FMN adenylyltransferase, EC 2.7.7.2
   ATP + FMN -> PPi + FAD  (cytosol)
   Genes: QJS20155.1
Subsystem: Riboflavin metabolism

1. Superoxide:superoxide oxidoreductase, EC 1.15.1.1
   O2 + H2O2 -> 2 O2- + 2 H+  (cytosol)
   Genes: QJS19664.1
Subsystem: superoxide radicals degradation

1. Choline sulfate sulfohydrolase, EC 3.1.6.6
   Choline sulfate + H2O -> Sulfate + H+ + Choline  (cytosol)
   Genes: QJS19370.1
Subsystem: choline-O-sulfate degradation

1. L-Proline:tRNA(Pro) ligase (AMP-forming), EC 6.1.1.15
   tRNA(Pro) + ATP + L-Proline -> L-Prolyl-tRNA(Pro) + PPi + AMP + 2 H+  (cytosol)
   Genes: QJS20260.1
Subsystem: Aminoacyl-tRNA biosynthesis

1. Pyridoxal 5-phosphate synthase
   L-Glutamine + Glyceraldehyde3-phosphate + D-Ribulose5-phosphate -> 3 H2O + Phosphate + Pyridoxal phosphate + L-Glutamate + H+  (cytosol)
   Genes: QJS19035.1 or QJS19034.1
2. pyridoxal-5'-phosphate phosphohydrolase, EC 3.1.3.74
   Pyridoxal phosphate + H2O -> Pyridoxal + Phosphate  (cytosol)
   Genes: QJS18533.1
Subsystem: Vitamin B6 metabolism

1. Farnesyl diphosphate:Isopentenyl diphosphate farnesyl cistransferase, EC 2.5.1.-
   Farnesyldiphosphate + Isopentenyldiphosphate -> trans,trans,cis-Geranylgeranyl diphosphate + PPi + H+  (cytosol)
   Genes: QJS20262.1
Subsystem: rubber biosynthesis

1. rxn02527, EC 1.1.1.-
   Butanal + NADH + H+ <-> n-Butanol + NAD  (cytosol)
   Genes: QJS19744.1
Subsystem: Butanoate metabolism

1. Phosphoenolpyruvate:glycerone phosphotransferase, EC 2.7.1.121
   Phosphoenolpyruvate + Glycerone <-> Pyruvate + Glycerone-phosphate  (cytosol)
   Genes: QJS17954.1
Subsystem: glycerol degradation V

1. F(1)-ATPase, EC 3.6.3.14, 7.1.2.2
   ADP [cytosol] + Phosphate [cytosol] + 4 H+ [extracellular space] <-> H2O [cytosol] + ATP [cytosol] + 3 H+ [cytosol]
   Genes: QJS18287.1 or QJS18286.1 or (QJS18284.1 and QJS18281.1 and QJS18282.1 and QJS18280.1 and QJS18283.1)
2. coupling factors (F0, F1 and CF1), EC 3.6.3.14, 7.1.2.2
   ADP [cytosol] + Phosphate [cytosol] + 4 H+ [extracellular space] -> H2O [cytosol] + ATP [cytosol] + 3 H+ [cytosol]
Subsystem: ATP biosynthesis

1. S-adenosyl-L-methionine:uroporphyrinogen-III C-methyltransferase, EC 2.1.1.107
   S-Adenosyl-L-methionine + UroporphyrinogenIII <-> Precorrin 1 + S-Adenosyl-homocysteine + H+  (cytosol)
   Genes: QJS19580.1
2. S-adenosyl-L-methionine:precorrin-1 C-methyltransferase, EC 2.1.1.107
   S-Adenosyl-L-methionine + Precorrin 1 <-> S-Adenosyl-homocysteine + Precorrin 2  (cytosol)
   Genes: QJS19580.1
Subsystem: adenosylcobalamin biosynthesis II (aerobic)

1. alanine racemase, EC 5.1.1.1
   L-Alanine <-> D-Alanine  (cytosol)
   Genes: QJS18341.1
2. D-AlanineD-Alanine ligase (ADP-forming), EC 6.3.2.4
   ATP + 2 D-Alanine -> ADP + Phosphate + H+ + Ala-Ala  (cytosol)
   Genes: QJS18794.1
Subsystem: D-Alanine metabolism

1. D-lactate dehydrogenase, EC 1.1.-.-, 1.1.2.4, 1.1.5.-
   D-Lactate + Ubiquinone-8 -> Pyruvate + Ubiquinol-8  (cytosol)
   Genes: QJS20025.1
Subsystem: superpathway of methylglyoxal degradation

1. dihydronicotinamide adenine dinucleotide-coenzyme Q reductase, EC 1.6.5.2, 1.6.5.3, 1.6.5.9
   NADH + H+ + Ubiquinone-8 -> NAD + Ubiquinol-8  (cytosol)
   Genes: QJS17883.1 or QJS17958.1
2. fumarate reductase complex (i.e. FRD, involved in anaerobic respiration, repressed in aerobic respiration), EC 1.3.5.1, 1.3.99.1
   Succinate + Ubiquinone-8 <-> Fumarate + Ubiquinol-8  (cytosol)
   Genes: QJS18166.1 or QJS19126.1
Subsystem: aerobic respiration I (cytochrome c)

1. geranylgeranyl-diphosphate:isopentenyl-diphosphate transtransferase, EC 2.5.1.81
   Geranylgeranyl diphosphate + Isopentenyldiphosphate -> pendp + PPi + H+  (cytosol)
   Genes: QJS17957.1 or QJS18532.1 or QJS18529.1
Subsystem: ophiobolin F biosynthesis

1. adenosine 3',5'-bisphosphate,sulfite:oxidized-thioredoxin oxidoreductase (3'-phosphoadenosine-5'-phosphosulfate -forming), EC 1.8.4.8
   3-phosphoadenylylsulfate + trdrd -> Adenosine 3-5-bisphosphate + H+ + Sulfite + trdox  (cytosol)
   Genes: QJS18875.1 or QJS20191.1
Subsystem: Sulfur metabolism

1. UDP-N-acetyl-D-glucosamine:undecaprenyl-phosphate N-acetyl-D-glucosamine phosphotransferase, EC 2.7.8.33
   UDP-N-acetylglucosamine + Undecaprenylphosphate <-> Undecaprenyl diphospho N-acetyl-glucosamine + UMP  (cytosol)
   Genes: QJS18027.1
Subsystem: enterobacterial common antigen biosynthesis

1. 4-Carboxymuconolactone carboxy-lyase, EC 4.1.1.44
   4-Carboxymuconolactone + H+ -> 3-oxoadipate-enol-lactone + CO2  (cytosol)
   Genes: QJS20021.1 or QJS20022.1 or QJS20020.1
Subsystem: Benzoate degradation

1. Succinate:(acceptor) oxidoreductase, EC 1.3.99.1
   FADH2 + Fumarate -> FAD + Succinate + H+  (cytosol)
   Genes: QJS18166.1 or QJS19126.1
Subsystem: Carbon fixation pathways in prokaryotes

1. 3-aminopropanal:NAD+ oxidoreductase, EC 1.2.1.-, 1.2.1.19, 1.2.1.3
   beta-Alanine + NADH + 2 H+ <-> 3-Aminopropanal + H2O + NAD  (cytosol)
   Genes: QJS20311.1
Subsystem: beta-Alanine metabolism

1. 4-Nitrophenyl phosphate phosphohydrolase, EC 3.1.3.1, 3.1.3.2, 3.1.3.41
   4-Nitrophenyl phosphate + H2O -> PNP + Phosphate  (cytosol)
   Genes: QJS20302.1
Subsystem: Aminobenzoate degradation

1. (R)-3-Hydroxytetradecanoly-[acyl-carrier-protein]:UDP-N-acetyl-glucosamine 3-O-(3-hydroxytetradecanoyl)transferase, EC 2.3.1.129
   UDP-N-acetylglucosamine + H+ + HMA -> UDP-3-O-(beta-hydroxymyristoyl)-N-acetylglucosamine + ACP  (cytosol)
   Genes: QJS18832.1
Subsystem: Lipopolysaccharide biosynthesis

1. acyl-[acyl-carrier-protein] synthetase  (n-C10:0), EC 6.2.1.20
   Decanoate + ATP + ACP -> PPi + AMP + H+ + Decanoyl-ACP  (cytosol)
   Genes: QJS18832.1
Subsystem: 9-decynoate biosynthesis

1. ATP:Sedoheptulose 7-phosphate 1-phosphotransferase, EC 2.7.1.11
   ATP + Sedoheptulose7-phosphate -> ADP + H+ + Sedoheptulose 1,7-bisphosphate  (cytosol)
   Genes: QJS17964.1
Subsystem: sedoheptulose bisphosphate bypass

1. thiamin phosphate synthase, EC 2.5.1.3
   (2R,5Z)-4-methyl-5-[2-(phosphonatooxy)ethylidene]-2,5-dihydro-1,3-thiazole-2-carboxylate + 2 H+ + 4-Amino-2-methyl-5-diphosphomethylpyrimidine -> CO2 + PPi + Thiamine phosphate  (cytosol)
   Genes: QJS18129.1
Subsystem: thiamine diphosphate biosynthesis I (E. coli)

1. rxn41683_c0
   H+ + Molybdopterin + Mo-molybdopterin <-> H2O + bis(molybdenum cofactor)  (cytosol)
   Genes: QJS19776.1
2. rxn44539_c0, EC 2.7.7.77
   bis(molybdenum cofactor) + 2 GTP <-> bis(guanylyl molybdopterin) cofactor + 2 PPi  (cytosol)
   Genes: QJS19776.1
Subsystem: bis(guanylyl molybdenum cofactor) biosynthesis

1. rxn46694_c0, EC 2.5.1.129
   FMNH2 + DMAP <-> 3,3,4,5-tetramethyl-7-[(2S,3S,4R)-2,3,4-trihydroxy-5-(phosphonatooxy)pentyl]-2,3-dihydro-1H,7H-naphtho[1,8-fg]pteridine-9,11(8H,10H)-dione + Phosphate  (cytosol)
   Genes: QJS18389.1
Subsystem: prenylated FMNH2 biosynthesis

1. MobA, EC 2.7.7.77
   GTP + Mo-molybdopterin <-> MGD + PPi  (cytosol)
   Genes: QJS19776.1
Subsystem: guanylyl molybdenum cofactor biosynthesis

1. rxn43581_c0, EC 1.17.7.3
   Oxidized-flavodoxins + H2O + 1-Hydroxy-2-methyl-2-butenyl 4-diphosphate <-> Reduced-flavodoxins + 2 H+ + 2-C-methyl-D-erythritol2-4-cyclodiphosphate  (cytosol)
   Genes: QJS19663.1
Subsystem: methylerythritol phosphate pathway I

1. maltodextrin phosphorylase, EC 2.4.1.1
   Phosphate + Maltotetraose -> Glucose-1-phosphate + Amylotriose  (cytosol)
   Genes: QJS19361.1
Subsystem: glycogen degradation I

1. 6-Amino-2-oxohexanoate cyclation
   2-Oxo-6-aminocaproate -> delta1-Piperideine-2-carboxylate + H2O + H+  (cytosol)
Subsystem: Lysine degradation

1. rxn02989
   2-Amino-3-carboxymuconate semialdehyde -> Quinolinate + H2O  (cytosol)
Subsystem: Tryptophan metabolism

1. RXN-8243
   H2O2 + 2-Oxo-6-aminocaproate -> 5-Aminopentanoate + H2O + CO2  (cytosol)
Subsystem: L-lysine degradation VII

1. UDP-N-acetyl-D-mannosamine:N-acetyl-beta-D-glucosaminyldiphosphoundecaprenol beta-1,4-N-acetylmannosaminyltransferase, EC 2.4.1.187
   UDP-N-acetyl-D-mannosamine + Undecaprenyl diphospho N-acetyl-glucosamine -> UDP + N-Acetyl-beta-D-mannosaminyl-1,4-N-acetyl-D- glucosaminyldiphosphoundecaprenol  (cytosol)
Subsystem: poly(ribitol phosphate) wall teichoic acid biosynthesis I (B. subtilis)

1. UDPglucose:D-glucose-6-phosphate 1-alpha-D-glucosyltransferase, EC 2.4.1.15
   UDP + Trehalose 6-phosphate -> UDP-glucose + D-glucose-6-phosphate  (cytosol)
Subsystem: trehalose biosynthesis I

1. L-tyrosine:pyruvate aminotransferase, EC 2.6.1.58
   Pyruvate + L-Tyrosine -> L-Alanine + p-hydroxyphenylpyruvate  (cytosol)
Subsystem: Tyrosine metabolism

1. rxn45106_c0, EC 2.6.1.58
   Pyruvate + L-Histidine -> L-Alanine  (cytosol)
Subsystem: L-histidine degradation V

1. phosphate:oxaloacetate carboxy-lyase (phosphorylating), EC 4.1.1.31
   Phosphate + Oxaloacetate -> Phosphoenolpyruvate + H2CO3  (cytosol)
Subsystem: mixed acid fermentation

1. rxn41492_c0
   Dehydroalanine -> 2-iminiopropanoate  (cytosol)
2. rxn44493_c0
   H2O + 2-iminiopropanoate -> NH3 + Pyruvate  (cytosol)
Subsystem: L-methionine biosynthesis I

1. rxn47875_c0
   L-Cysteine -> H+ + H2S + Dehydroalanine  (cytosol)
Subsystem: L-cysteine degradation II